One subsystem of pcSecKmarx_NG (edkerk/pcSecYeastSpecies), a genome-scale metabolic model of an organism or community that the file does not name: 21501 reactions and 269 genes (part 9 of 104).
The model file names no subsystems; reactions are grouped by the subsystem or pathway that their identifiers have in BiGG, VMH, KEGG or MetaCyc, so a group may be only a fragment of its pathway.

reaction | equation | compartment | EC | gene rule | PMID
KLMA 20490 M9 ERAD misfold sec Kar2p complex | 14 H2O[endoplasmic reticulum] + 14 ATP [endoplasmic reticulum] + KLMA_20490_M9 [endoplasmic reticulum] -> 14 H+[endoplasmic reticulum] + 14 phosphate [endoplasmic reticulum] + 14 ADP [endoplasmic reticulum] + KLMA_20490_M9_misf [endoplasmic reticulum] | several | - | - | -
KLMA_20490_M9_ER demanosylation_s_ERAD3A_sec_Mns1p_complex | H2O[endoplasmic reticulum] + KLMA_20490_M9_misf_G1 [endoplasmic reticulum] -> D-mannose [endoplasmic reticulum] + KLMA_20490_M9_misf_G2 [endoplasmic reticulum] | several | - | - | -
KLMA_20490_M9_ERNG_FL_NG_Htm1p_Pdi1P complex ER demanosylation | H2O[endoplasmic reticulum] + KLMA_20490_M9_misf_G2 [endoplasmic reticulum] -> D-mannose [endoplasmic reticulum] + KLMA_20490_M9_misf_G3 [endoplasmic reticulum] | several | - | - | -
KLMA 20490 M9 cycle accumulation sec acc kar2p complex | 140 H2O[endoplasmic reticulum] + 140 ATP [endoplasmic reticulum] + KLMA_20490_M9_misf2 [endoplasmic reticulum] -> 140 H+[endoplasmic reticulum] + 140 phosphate [endoplasmic reticulum] + 140 ADP [endoplasmic reticulum] + KLMA_20490_M9_misfolding_acc [endoplasmic reticulum] | several | - | - | -
KLMA 20505 ERAD misfold sec Kar2p complex | 26 H2O[endoplasmic reticulum] + 26 ATP [endoplasmic reticulum] + KLMA_20505 [endoplasmic reticulum] -> 26 H+[endoplasmic reticulum] + 26 phosphate [endoplasmic reticulum] + 26 ADP [endoplasmic reticulum] + KLMA_20505_misf [endoplasmic reticulum] | several | - | - | -
KLMA 20505 cycle accumulation sec acc kar2p complex | 260 H2O[endoplasmic reticulum] + 260 ATP [endoplasmic reticulum] + KLMA_20505_misf2 [endoplasmic reticulum] -> 260 H+[endoplasmic reticulum] + 260 phosphate [endoplasmic reticulum] + 260 ADP [endoplasmic reticulum] + KLMA_20505_misfolding_acc [endoplasmic reticulum] | several | - | - | -
KLMA_20505_COPII_TransM_ERGL1B_sec_Sec12p_Sar1p_Sec23p_Sec24p_Bet1p_Bos1p_complex Pre budding complex forming for soluble proteins | H2O[endoplasmic reticulum] + GTP [endoplasmic reticulum] + KLMA_20505 [endoplasmic reticulum] -> H+[endoplasmic reticulum] + GDP [endoplasmic reticulum] + phosphate [endoplasmic reticulum] + KLMA_20505_COP_coated [endoplasmic reticulum] | several | - | - | -
KLMA_20505_COPII_common_ERGLA_Sec12p_Sar1p_Sec23p_Sec24p_Erv29p COPII formation | KLMA_20505_COP_coated [endoplasmic reticulum] -> KLMA 20505 COP coated [cytoplasm] | several | - | - | -
KLMA_20505_COPII_common_ERGLA_Ypt1p_Uso1p_bug1p_Bet3p_Bet5p_Trs20p_Trs23p_Trs31p_Trs33p COPII fusion | H2O [cytoplasm] + GTP [cytoplasm] + KLMA 20505 COP coated [cytoplasm] -> H+ [cytoplasm] + phosphate [cytoplasm] + GDP [cytoplasm] + KLMA_20505[Golgi] [Golgi] | several | - | - | -
KLMA 20544 ERAD misfold sec Kar2p complex | 15 H2O[endoplasmic reticulum] + 15 ATP [endoplasmic reticulum] + KLMA_20544 [endoplasmic reticulum] -> 15 H+[endoplasmic reticulum] + 15 phosphate [endoplasmic reticulum] + 15 ADP [endoplasmic reticulum] + KLMA_20544_misf [endoplasmic reticulum] | several | - | - | -
KLMA_30485_GPI_GPI transfer using sugar and lipid dispatched from misfolded GPI protein_GPIR_complex | 6-O-2-O-alpha-D-mannosyl-(1-2)-{alpha-D-mannosyl-2-O-((2-aminoethyl)phosphoryl)-(1-2)-alpha-D-mannosyl-(1-6)-2-O-((2-aminoethyl)phosphoryl)-alpha-D-mannosyl-(1-4)-alpha-D-glucosaminyl}-O-inositol-P-ceramide C (C26) [endoplasmic reticulum] + KLMA_30485 [endoplasmic reticulum] -> H2O[endoplasmic reticulum] + KLMA_30485_GPI_G6 [endoplasmic reticulum] | several | - | - | -
KLMA_30485_GPI_G6_OG_EROG_Pmt2p_Pmt5p_Pmt1p_Pmt6p_Pmt4p_Pmt3p_complex ER O-glycosylation | dolichyl D-mannosyl phosphate [endoplasmic reticulum] + KLMA_30485_GPI_G6 [endoplasmic reticulum] -> dolichyl phosphate[endoplasmic reticulum] + KLMA_30485_GPI_G6_OG_M1 [endoplasmic reticulum] | several | - | - | -
KLMA_30485_GPI_G6_OG_M1_ERNG_NG_OSTC_complex ER N-glycosylation | 3 Glucose(3)Mannose(9)GlucoseNAc(2)-PP-dolichol [endoplasmic reticulum] + KLMA_30485_GPI_G6_OG_M1 [endoplasmic reticulum] -> 3 dolichyl phosphate[endoplasmic reticulum] + KLMA_30485_GPI_G6_OG_M1_G3M9 [endoplasmic reticulum] | several | - | - | -
KLMA_30485_GPI_G6_OG_M1_ERNG_FLI_NG_Cwh41p_complex ER Glycan trimming I | 3 H2O[endoplasmic reticulum] + KLMA_30485_GPI_G6_OG_M1_G3M9 [endoplasmic reticulum] -> 3 D-glucose[endoplasmic reticulum] + KLMA_30485_GPI_G6_OG_M1_G2M9 [endoplasmic reticulum] | several | - | - | -
KLMA_30485_GPI_G6_OG_M1_ERNG_FLII_NG_Rot2p_complex ER Glycan trimming II | 3 H2O[endoplasmic reticulum] + KLMA_30485_GPI_G6_OG_M1_G2M9 [endoplasmic reticulum] -> 3 D-glucose[endoplasmic reticulum] + KLMA_30485_GPI_G6_OG_M1_G1M9 [endoplasmic reticulum] | several | - | - | -
KLMA_30485_GPI_G6_OG_M1_ERNG_FLIII_NG_Rot2p_complex ER Glycan trimming III | 3 H2O[endoplasmic reticulum] + KLMA_30485_GPI_G6_OG_M1_G1M9 [endoplasmic reticulum] -> 3 D-glucose[endoplasmic reticulum] + KLMA_30485_GPI_G6_OG_M1_M9 [endoplasmic reticulum] | several | - | - | -
KLMA_30485_GPI_G6_OG_M1_ERNG_FLIV_NG_Mns1p_complex ER demanosylation I | 3 H2O[endoplasmic reticulum] + KLMA_30485_GPI_G6_OG_M1_M9 [endoplasmic reticulum] -> 3 D-mannose [endoplasmic reticulum] + KLMA_30485_GPI_G6_OG_M1_M8 [endoplasmic reticulum] | several | - | - | -
KLMA_30485_GPI_G6_OG_M1_M8_COPII_GPI_ERGL1C_sec_Sec12p_Sar1p_Sec23p_Sec24p_Emp24p_Erp1p_Erp2p_Erv25p_Bos1p_Bet1p_complex Pre budding complex forming for GPI-anchored proteins | H2O[endoplasmic reticulum] + GTP [endoplasmic reticulum] + KLMA_30485_GPI_G6_OG_M1_M8 [endoplasmic reticulum] -> H+[endoplasmic reticulum] + GDP [endoplasmic reticulum] + phosphate [endoplasmic reticulum] + KLMA_30485_GPI_G6_OG_M1_M8_GPI_G1_COP [endoplasmic reticulum] | several | - | - | -
KLMA_30485_GPI_G6_OG_M1_M8_COPII_GPI_ERGLB_Sec13p_Sec31p_Sec16p_Sed4p_Sec5p_Sec17p COPII formation | KLMA_30485_GPI_G6_OG_M1_M8_GPI_G1_COP [endoplasmic reticulum] -> KLMA 30485 GPI G6 OG M1 M8 GPI G2 COP [cytoplasm] | several | - | - | -
KLMA_30485_GPI_G6_OG_M1_M8_COPII_GPI_ERGLB_Ypt1p_Uso1p_bug1p_Bet3p_Bet5p_Trs20p_Trs23p_Trs31p_Trs33p COPII fusion | H2O [cytoplasm] + GTP [cytoplasm] + KLMA 30485 GPI G6 OG M1 M8 GPI G2 COP [cytoplasm] -> H+ [cytoplasm] + phosphate [cytoplasm] + GDP [cytoplasm] + KLMA 30485 GPI G6 OG M1 M8[Golgi] [Golgi] | several | - | - | -
KLMA 30485 GPI G6 OG M1 M9 ERAD misfold sec Kar2p complex | 15 H2O[endoplasmic reticulum] + 15 ATP [endoplasmic reticulum] + KLMA_30485_GPI_G6_OG_M1_M9 [endoplasmic reticulum] -> 15 H+[endoplasmic reticulum] + 15 phosphate [endoplasmic reticulum] + 15 ADP [endoplasmic reticulum] + KLMA_30485_GPI_G6_OG_M1_M9_misf [endoplasmic reticulum] | several | - | - | -
KLMA 20544 cycle accumulation sec acc kar2p complex | 150 H2O[endoplasmic reticulum] + 150 ATP [endoplasmic reticulum] + KLMA_20544_misf2 [endoplasmic reticulum] -> 150 H+[endoplasmic reticulum] + 150 phosphate [endoplasmic reticulum] + 150 ADP [endoplasmic reticulum] + KLMA_20544_misfolding_acc [endoplasmic reticulum] | several | - | - | -
KLMA_20544_COPII_TransM_ERGL1B_sec_Sec12p_Sar1p_Sec23p_Sec24p_Bet1p_Bos1p_complex Pre budding complex forming for soluble proteins | H2O[endoplasmic reticulum] + GTP [endoplasmic reticulum] + KLMA_20544 [endoplasmic reticulum] -> H+[endoplasmic reticulum] + GDP [endoplasmic reticulum] + phosphate [endoplasmic reticulum] + KLMA_20544_COP_coated [endoplasmic reticulum] | several | - | - | -
KLMA_20544_COPII_common_ERGLA_Sec12p_Sar1p_Sec23p_Sec24p_Erv29p COPII formation | KLMA_20544_COP_coated [endoplasmic reticulum] -> KLMA 20544 COP coated [cytoplasm] | several | - | - | -
KLMA_20544_COPII_common_ERGLA_Ypt1p_Uso1p_bug1p_Bet3p_Bet5p_Trs20p_Trs23p_Trs31p_Trs33p COPII fusion | H2O [cytoplasm] + GTP [cytoplasm] + KLMA 20544 COP coated [cytoplasm] -> H+ [cytoplasm] + phosphate [cytoplasm] + GDP [cytoplasm] + KLMA_20544[Golgi] [Golgi] | several | - | - | -
KLMA_20551_ERNG_FLI_NG_Cwh41p_complex ER Glycan trimming I | H2O[endoplasmic reticulum] + KLMA_20551_G3M9 [endoplasmic reticulum] -> D-glucose[endoplasmic reticulum] + KLMA_20551_G2M9 [endoplasmic reticulum] | several | - | - | -
KLMA_20551_ERNG_FLII_NG_Rot2p_complex ER Glycan trimming II | H2O[endoplasmic reticulum] + KLMA_20551_G2M9 [endoplasmic reticulum] -> D-glucose[endoplasmic reticulum] + KLMA_20551_G1M9 [endoplasmic reticulum] | several | - | - | -
KLMA_20551_ERNG_FLIII_NG_Rot2p_complex ER Glycan trimming III | H2O[endoplasmic reticulum] + KLMA_20551_G1M9 [endoplasmic reticulum] -> D-glucose[endoplasmic reticulum] + KLMA_20551_M9 [endoplasmic reticulum] | several | - | - | -
KLMA_20551_ERNG_FLIV_NG_Mns1p_complex ER demanosylation I | H2O[endoplasmic reticulum] + KLMA_20551_M9 [endoplasmic reticulum] -> D-mannose [endoplasmic reticulum] + KLMA_20551_M8 [endoplasmic reticulum] | several | - | - | -
KLMA_20551_M8_COPII_TransM_ERGL1B_sec_Sec12p_Sar1p_Sec23p_Sec24p_Bet1p_Bos1p_complex Pre budding complex forming for soluble proteins | H2O[endoplasmic reticulum] + GTP [endoplasmic reticulum] + KLMA_20551_M8 [endoplasmic reticulum] -> H+[endoplasmic reticulum] + GDP [endoplasmic reticulum] + phosphate [endoplasmic reticulum] + KLMA_20551_M8_COP_coated [endoplasmic reticulum] | several | - | - | -
KLMA_20551_M8_COPII_common_ERGLA_Sec12p_Sar1p_Sec23p_Sec24p_Erv29p COPII formation | KLMA_20551_M8_COP_coated [endoplasmic reticulum] -> KLMA 20551 M8 COP coated [cytoplasm] | several | - | - | -
KLMA_20551_M8_COPII_common_ERGLA_Ypt1p_Uso1p_bug1p_Bet3p_Bet5p_Trs20p_Trs23p_Trs31p_Trs33p COPII fusion | H2O [cytoplasm] + GTP [cytoplasm] + KLMA 20551 M8 COP coated [cytoplasm] -> H+ [cytoplasm] + phosphate [cytoplasm] + GDP [cytoplasm] + KLMA 20551 M8[Golgi] [Golgi] | several | - | - | -
KLMA 20551 M9 ERAD misfold sec Kar2p complex | 13 H2O[endoplasmic reticulum] + 13 ATP [endoplasmic reticulum] + KLMA_20551_M9 [endoplasmic reticulum] -> 13 H+[endoplasmic reticulum] + 13 phosphate [endoplasmic reticulum] + 13 ADP [endoplasmic reticulum] + KLMA_20551_M9_misf [endoplasmic reticulum] | several | - | - | -
KLMA_20551_M9_ER demanosylation_s_ERAD3A_sec_Mns1p_complex | H2O[endoplasmic reticulum] + KLMA_20551_M9_misf_G1 [endoplasmic reticulum] -> D-mannose [endoplasmic reticulum] + KLMA_20551_M9_misf_G2 [endoplasmic reticulum] | several | - | - | -
KLMA_20551_M9_ERNG_FL_NG_Htm1p_Pdi1P complex ER demanosylation | H2O[endoplasmic reticulum] + KLMA_20551_M9_misf_G2 [endoplasmic reticulum] -> D-mannose [endoplasmic reticulum] + KLMA_20551_M9_misf_G3 [endoplasmic reticulum] | several | - | - | -
KLMA 20551 M9 cycle accumulation sec acc kar2p complex | 130 H2O[endoplasmic reticulum] + 130 ATP [endoplasmic reticulum] + KLMA_20551_M9_misf2 [endoplasmic reticulum] -> 130 H+[endoplasmic reticulum] + 130 phosphate [endoplasmic reticulum] + 130 ADP [endoplasmic reticulum] + KLMA_20551_M9_misfolding_acc [endoplasmic reticulum] | several | - | - | -
KLMA 20580 ERAD misfold sec Kar2p complex | 15 H2O[endoplasmic reticulum] + 15 ATP [endoplasmic reticulum] + KLMA_20580 [endoplasmic reticulum] -> 15 H+[endoplasmic reticulum] + 15 phosphate [endoplasmic reticulum] + 15 ADP [endoplasmic reticulum] + KLMA_20580_misf [endoplasmic reticulum] | several | - | - | -
KLMA 20580 cycle accumulation sec acc kar2p complex | 150 H2O[endoplasmic reticulum] + 150 ATP [endoplasmic reticulum] + KLMA_20580_misf2 [endoplasmic reticulum] -> 150 H+[endoplasmic reticulum] + 150 phosphate [endoplasmic reticulum] + 150 ADP [endoplasmic reticulum] + KLMA_20580_misfolding_acc [endoplasmic reticulum] | several | - | - | -
KLMA_20580_COPII_TransM_ERGL1B_sec_Sec12p_Sar1p_Sec23p_Sec24p_Bet1p_Bos1p_complex Pre budding complex forming for soluble proteins | H2O[endoplasmic reticulum] + GTP [endoplasmic reticulum] + KLMA_20580 [endoplasmic reticulum] -> H+[endoplasmic reticulum] + GDP [endoplasmic reticulum] + phosphate [endoplasmic reticulum] + KLMA_20580_COP_coated [endoplasmic reticulum] | several | - | - | -
KLMA_20580_COPII_common_ERGLA_Sec12p_Sar1p_Sec23p_Sec24p_Erv29p COPII formation | KLMA_20580_COP_coated [endoplasmic reticulum] -> KLMA 20580 COP coated [cytoplasm] | several | - | - | -
KLMA_20580_COPII_common_ERGLA_Ypt1p_Uso1p_bug1p_Bet3p_Bet5p_Trs20p_Trs23p_Trs31p_Trs33p COPII fusion | H2O [cytoplasm] + GTP [cytoplasm] + KLMA 20580 COP coated [cytoplasm] -> H+ [cytoplasm] + phosphate [cytoplasm] + GDP [cytoplasm] + KLMA_20580[Golgi] [Golgi] | several | - | - | -
KLMA 20586 ERAD misfold sec Kar2p complex | 8 H2O[endoplasmic reticulum] + 8 ATP [endoplasmic reticulum] + KLMA_20586 [endoplasmic reticulum] -> 8 H+[endoplasmic reticulum] + 8 phosphate [endoplasmic reticulum] + 8 ADP [endoplasmic reticulum] + KLMA_20586_misf [endoplasmic reticulum] | several | - | - | -
KLMA 20586 cycle accumulation sec acc kar2p complex | 80 H2O[endoplasmic reticulum] + 80 ATP [endoplasmic reticulum] + KLMA_20586_misf2 [endoplasmic reticulum] -> 80 H+[endoplasmic reticulum] + 80 phosphate [endoplasmic reticulum] + 80 ADP [endoplasmic reticulum] + KLMA_20586_misfolding_acc [endoplasmic reticulum] | several | - | - | -
KLMA_20586_COPII_TransM_ERGL1B_sec_Sec12p_Sar1p_Sec23p_Sec24p_Bet1p_Bos1p_complex Pre budding complex forming for soluble proteins | H2O[endoplasmic reticulum] + GTP [endoplasmic reticulum] + KLMA_20586 [endoplasmic reticulum] -> H+[endoplasmic reticulum] + GDP [endoplasmic reticulum] + phosphate [endoplasmic reticulum] + KLMA_20586_COP_coated [endoplasmic reticulum] | several | - | - | -
KLMA_20586_COPII_common_ERGLA_Sec12p_Sar1p_Sec23p_Sec24p_Erv29p COPII formation | KLMA_20586_COP_coated [endoplasmic reticulum] -> KLMA 20586 COP coated [cytoplasm] | several | - | - | -
KLMA_20586_COPII_common_ERGLA_Ypt1p_Uso1p_bug1p_Bet3p_Bet5p_Trs20p_Trs23p_Trs31p_Trs33p COPII fusion | H2O [cytoplasm] + GTP [cytoplasm] + KLMA 20586 COP coated [cytoplasm] -> H+ [cytoplasm] + phosphate [cytoplasm] + GDP [cytoplasm] + KLMA_20586[Golgi] [Golgi] | several | - | - | -
KLMA 20587 ERAD misfold sec Kar2p complex | 7 H2O[endoplasmic reticulum] + 7 ATP [endoplasmic reticulum] + KLMA_20587 [endoplasmic reticulum] -> 7 H+[endoplasmic reticulum] + 7 phosphate [endoplasmic reticulum] + 7 ADP [endoplasmic reticulum] + KLMA_20587_misf [endoplasmic reticulum] | several | - | - | -
KLMA 20587 cycle accumulation sec acc kar2p complex | 70 H2O[endoplasmic reticulum] + 70 ATP [endoplasmic reticulum] + KLMA_20587_misf2 [endoplasmic reticulum] -> 70 H+[endoplasmic reticulum] + 70 phosphate [endoplasmic reticulum] + 70 ADP [endoplasmic reticulum] + KLMA_20587_misfolding_acc [endoplasmic reticulum] | several | - | - | -
KLMA_20587_COPII_TransM_ERGL1B_sec_Sec12p_Sar1p_Sec23p_Sec24p_Bet1p_Bos1p_complex Pre budding complex forming for soluble proteins | H2O[endoplasmic reticulum] + GTP [endoplasmic reticulum] + KLMA_20587 [endoplasmic reticulum] -> H+[endoplasmic reticulum] + GDP [endoplasmic reticulum] + phosphate [endoplasmic reticulum] + KLMA_20587_COP_coated [endoplasmic reticulum] | several | - | - | -
KLMA_20587_COPII_common_ERGLA_Sec12p_Sar1p_Sec23p_Sec24p_Erv29p COPII formation | KLMA_20587_COP_coated [endoplasmic reticulum] -> KLMA 20587 COP coated [cytoplasm] | several | - | - | -
KLMA_20587_COPII_common_ERGLA_Ypt1p_Uso1p_bug1p_Bet3p_Bet5p_Trs20p_Trs23p_Trs31p_Trs33p COPII fusion | H2O [cytoplasm] + GTP [cytoplasm] + KLMA 20587 COP coated [cytoplasm] -> H+ [cytoplasm] + phosphate [cytoplasm] + GDP [cytoplasm] + KLMA_20587[Golgi] [Golgi] | several | - | - | -
KLMA 20592 ERAD misfold sec Kar2p complex | 9 H2O[endoplasmic reticulum] + 9 ATP [endoplasmic reticulum] + KLMA_20592 [endoplasmic reticulum] -> 9 H+[endoplasmic reticulum] + 9 phosphate [endoplasmic reticulum] + 9 ADP [endoplasmic reticulum] + KLMA_20592_misf [endoplasmic reticulum] | several | - | - | -
KLMA 20592 cycle accumulation sec acc kar2p complex | 90 H2O[endoplasmic reticulum] + 90 ATP [endoplasmic reticulum] + KLMA_20592_misf2 [endoplasmic reticulum] -> 90 H+[endoplasmic reticulum] + 90 phosphate [endoplasmic reticulum] + 90 ADP [endoplasmic reticulum] + KLMA_20592_misfolding_acc [endoplasmic reticulum] | several | - | - | -
KLMA_20592_COPII_TransM_ERGL1B_sec_Sec12p_Sar1p_Sec23p_Sec24p_Bet1p_Bos1p_complex Pre budding complex forming for soluble proteins | H2O[endoplasmic reticulum] + GTP [endoplasmic reticulum] + KLMA_20592 [endoplasmic reticulum] -> H+[endoplasmic reticulum] + GDP [endoplasmic reticulum] + phosphate [endoplasmic reticulum] + KLMA_20592_COP_coated [endoplasmic reticulum] | several | - | - | -
KLMA_20592_COPII_common_ERGLA_Sec12p_Sar1p_Sec23p_Sec24p_Erv29p COPII formation | KLMA_20592_COP_coated [endoplasmic reticulum] -> KLMA 20592 COP coated [cytoplasm] | several | - | - | -
KLMA_20592_COPII_common_ERGLA_Ypt1p_Uso1p_bug1p_Bet3p_Bet5p_Trs20p_Trs23p_Trs31p_Trs33p COPII fusion | H2O [cytoplasm] + GTP [cytoplasm] + KLMA 20592 COP coated [cytoplasm] -> H+ [cytoplasm] + phosphate [cytoplasm] + GDP [cytoplasm] + KLMA_20592[Golgi] [Golgi] | several | - | - | -
KLMA_20600_ERNG_FLI_NG_Cwh41p_complex ER Glycan trimming I | 2 H2O[endoplasmic reticulum] + KLMA_20600_G3M9 [endoplasmic reticulum] -> 2 D-glucose[endoplasmic reticulum] + KLMA_20600_G2M9 [endoplasmic reticulum] | several | - | - | -
KLMA_20600_ERNG_FLII_NG_Rot2p_complex ER Glycan trimming II | 2 H2O[endoplasmic reticulum] + KLMA_20600_G2M9 [endoplasmic reticulum] -> 2 D-glucose[endoplasmic reticulum] + KLMA_20600_G1M9 [endoplasmic reticulum] | several | - | - | -
KLMA_20600_ERNG_FLIII_NG_Rot2p_complex ER Glycan trimming III | 2 H2O[endoplasmic reticulum] + KLMA_20600_G1M9 [endoplasmic reticulum] -> 2 D-glucose[endoplasmic reticulum] + KLMA_20600_M9 [endoplasmic reticulum] | several | - | - | -
KLMA_20600_ERNG_FLIV_NG_Mns1p_complex ER demanosylation I | 2 H2O[endoplasmic reticulum] + KLMA_20600_M9 [endoplasmic reticulum] -> 2 D-mannose [endoplasmic reticulum] + KLMA_20600_M8 [endoplasmic reticulum] | several | - | - | -
KLMA_20600_M8_COPII_TransM_ERGL1B_sec_Sec12p_Sar1p_Sec23p_Sec24p_Bet1p_Bos1p_complex Pre budding complex forming for soluble proteins | H2O[endoplasmic reticulum] + GTP [endoplasmic reticulum] + KLMA_20600_M8 [endoplasmic reticulum] -> H+[endoplasmic reticulum] + GDP [endoplasmic reticulum] + phosphate [endoplasmic reticulum] + KLMA_20600_M8_COP_coated [endoplasmic reticulum] | several | - | - | -
KLMA_20600_M8_COPII_common_ERGLA_Sec12p_Sar1p_Sec23p_Sec24p_Erv29p COPII formation | KLMA_20600_M8_COP_coated [endoplasmic reticulum] -> KLMA 20600 M8 COP coated [cytoplasm] | several | - | - | -
KLMA_20600_M8_COPII_common_ERGLA_Ypt1p_Uso1p_bug1p_Bet3p_Bet5p_Trs20p_Trs23p_Trs31p_Trs33p COPII fusion | H2O [cytoplasm] + GTP [cytoplasm] + KLMA 20600 M8 COP coated [cytoplasm] -> H+ [cytoplasm] + phosphate [cytoplasm] + GDP [cytoplasm] + KLMA 20600 M8[Golgi] [Golgi] | several | - | - | -
KLMA 20600 M9 ERAD misfold sec Kar2p complex | 14 H2O[endoplasmic reticulum] + 14 ATP [endoplasmic reticulum] + KLMA_20600_M9 [endoplasmic reticulum] -> 14 H+[endoplasmic reticulum] + 14 phosphate [endoplasmic reticulum] + 14 ADP [endoplasmic reticulum] + KLMA_20600_M9_misf [endoplasmic reticulum] | several | - | - | -
KLMA_20600_M9_ER demanosylation_s_ERAD3A_sec_Mns1p_complex | 2 H2O[endoplasmic reticulum] + KLMA_20600_M9_misf_G1 [endoplasmic reticulum] -> 2 D-mannose [endoplasmic reticulum] + KLMA_20600_M9_misf_G2 [endoplasmic reticulum] | several | - | - | -
KLMA_20600_M9_ERNG_FL_NG_Htm1p_Pdi1P complex ER demanosylation | 2 H2O[endoplasmic reticulum] + KLMA_20600_M9_misf_G2 [endoplasmic reticulum] -> 2 D-mannose [endoplasmic reticulum] + KLMA_20600_M9_misf_G3 [endoplasmic reticulum] | several | - | - | -
KLMA 20600 M9 cycle accumulation sec acc kar2p complex | 140 H2O[endoplasmic reticulum] + 140 ATP [endoplasmic reticulum] + KLMA_20600_M9_misf2 [endoplasmic reticulum] -> 140 H+[endoplasmic reticulum] + 140 phosphate [endoplasmic reticulum] + 140 ADP [endoplasmic reticulum] + KLMA_20600_M9_misfolding_acc [endoplasmic reticulum] | several | - | - | -
KLMA_20612_OG_M1_ERNG_FLI_NG_Cwh41p_complex ER Glycan trimming I | 2 H2O[endoplasmic reticulum] + KLMA_20612_OG_M1_G3M9 [endoplasmic reticulum] -> 2 D-glucose[endoplasmic reticulum] + KLMA_20612_OG_M1_G2M9 [endoplasmic reticulum] | several | - | - | -
KLMA_20612_OG_M1_ERNG_FLII_NG_Rot2p_complex ER Glycan trimming II | 2 H2O[endoplasmic reticulum] + KLMA_20612_OG_M1_G2M9 [endoplasmic reticulum] -> 2 D-glucose[endoplasmic reticulum] + KLMA_20612_OG_M1_G1M9 [endoplasmic reticulum] | several | - | - | -
KLMA_20612_OG_M1_ERNG_FLIII_NG_Rot2p_complex ER Glycan trimming III | 2 H2O[endoplasmic reticulum] + KLMA_20612_OG_M1_G1M9 [endoplasmic reticulum] -> 2 D-glucose[endoplasmic reticulum] + KLMA_20612_OG_M1_M9 [endoplasmic reticulum] | several | - | - | -
KLMA_20612_OG_M1_ERNG_FLIV_NG_Mns1p_complex ER demanosylation I | 2 H2O[endoplasmic reticulum] + KLMA_20612_OG_M1_M9 [endoplasmic reticulum] -> 2 D-mannose [endoplasmic reticulum] + KLMA_20612_OG_M1_M8 [endoplasmic reticulum] | several | - | - | -
KLMA_20612_OG_M1_M8_COPII_TransM_ERGL1B_sec_Sec12p_Sar1p_Sec23p_Sec24p_Bet1p_Bos1p_complex Pre budding complex forming for soluble proteins | H2O[endoplasmic reticulum] + GTP [endoplasmic reticulum] + KLMA_20612_OG_M1_M8 [endoplasmic reticulum] -> H+[endoplasmic reticulum] + GDP [endoplasmic reticulum] + phosphate [endoplasmic reticulum] + KLMA_20612_OG_M1_M8_COP_coated [endoplasmic reticulum] | several | - | - | -
KLMA_20612_OG_M1_M8_COPII_common_ERGLA_Sec12p_Sar1p_Sec23p_Sec24p_Erv29p COPII formation | KLMA_20612_OG_M1_M8_COP_coated [endoplasmic reticulum] -> KLMA 20612 OG M1 M8 COP coated [cytoplasm] | several | - | - | -
KLMA_20612_OG_M1_M8_COPII_common_ERGLA_Ypt1p_Uso1p_bug1p_Bet3p_Bet5p_Trs20p_Trs23p_Trs31p_Trs33p COPII fusion | H2O [cytoplasm] + GTP [cytoplasm] + KLMA 20612 OG M1 M8 COP coated [cytoplasm] -> H+ [cytoplasm] + phosphate [cytoplasm] + GDP [cytoplasm] + KLMA 20612 OG M1 M8[Golgi] [Golgi] | several | - | - | -
KLMA 20612 OG M1 M9 ERAD misfold sec Kar2p complex | 12 H2O[endoplasmic reticulum] + 12 ATP [endoplasmic reticulum] + KLMA_20612_OG_M1_M9 [endoplasmic reticulum] -> 12 H+[endoplasmic reticulum] + 12 phosphate [endoplasmic reticulum] + 12 ADP [endoplasmic reticulum] + KLMA_20612_OG_M1_M9_misf [endoplasmic reticulum] | several | - | - | -
KLMA_20612_OG_M1_M9_ER demanosylation_s_ERAD3A_sec_Mns1p_complex | 2 H2O[endoplasmic reticulum] + KLMA_20612_OG_M1_M9_misf_G1 [endoplasmic reticulum] -> 2 D-mannose [endoplasmic reticulum] + KLMA_20612_OG_M1_M9_misf_G2 [endoplasmic reticulum] | several | - | - | -
KLMA_20612_OG_M1_M9_ERNG_FL_NG_Htm1p_Pdi1P complex ER demanosylation | 2 H2O[endoplasmic reticulum] + KLMA_20612_OG_M1_M9_misf_G2 [endoplasmic reticulum] -> 2 D-mannose [endoplasmic reticulum] + KLMA_20612_OG_M1_M9_misf_G3 [endoplasmic reticulum] | several | - | - | -
KLMA 20612 OG M1 M9 cycle accumulation sec acc kar2p complex | 120 H2O[endoplasmic reticulum] + 120 ATP [endoplasmic reticulum] + KLMA_20612_OG_M1_M9_misf2 [endoplasmic reticulum] -> 120 H+[endoplasmic reticulum] + 120 phosphate [endoplasmic reticulum] + 120 ADP [endoplasmic reticulum] + KLMA_20612_OG_M1_M9_misfolding_acc [endoplasmic reticulum] | several | - | - | -
KLMA 20626 OG M1 ERAD misfold sec Kar2p complex | 4 H2O[endoplasmic reticulum] + 4 ATP [endoplasmic reticulum] + KLMA_20626_OG_M1 [endoplasmic reticulum] -> 4 H+[endoplasmic reticulum] + 4 phosphate [endoplasmic reticulum] + 4 ADP [endoplasmic reticulum] + KLMA_20626_OG_M1_misf [endoplasmic reticulum] | several | - | - | -
KLMA 20626 OG M1 cycle accumulation sec acc kar2p complex | 40 H2O[endoplasmic reticulum] + 40 ATP [endoplasmic reticulum] + KLMA_20626_OG_M1_misf2 [endoplasmic reticulum] -> 40 H+[endoplasmic reticulum] + 40 phosphate [endoplasmic reticulum] + 40 ADP [endoplasmic reticulum] + KLMA_20626_OG_M1_misfolding_acc [endoplasmic reticulum] | several | - | - | -
KLMA_20626_OG_M1_COPII_TransM_ERGL1B_sec_Sec12p_Sar1p_Sec23p_Sec24p_Bet1p_Bos1p_complex Pre budding complex forming for soluble proteins | H2O[endoplasmic reticulum] + GTP [endoplasmic reticulum] + KLMA_20626_OG_M1 [endoplasmic reticulum] -> H+[endoplasmic reticulum] + GDP [endoplasmic reticulum] + phosphate [endoplasmic reticulum] + KLMA_20626_OG_M1_COP_coated [endoplasmic reticulum] | several | - | - | -
KLMA_20626_OG_M1_COPII_common_ERGLA_Sec12p_Sar1p_Sec23p_Sec24p_Erv29p COPII formation | KLMA_20626_OG_M1_COP_coated [endoplasmic reticulum] -> KLMA 20626 OG M1 COP coated [cytoplasm] | several | - | - | -
KLMA_20626_OG_M1_COPII_common_ERGLA_Ypt1p_Uso1p_bug1p_Bet3p_Bet5p_Trs20p_Trs23p_Trs31p_Trs33p COPII fusion | H2O [cytoplasm] + GTP [cytoplasm] + KLMA 20626 OG M1 COP coated [cytoplasm] -> H+ [cytoplasm] + phosphate [cytoplasm] + GDP [cytoplasm] + KLMA 20626 OG M1[Golgi] [Golgi] | several | - | - | -
KLMA 20638 ERAD misfold sec Kar2p complex | 14 H2O[endoplasmic reticulum] + 14 ATP [endoplasmic reticulum] + KLMA_20638 [endoplasmic reticulum] -> 14 H+[endoplasmic reticulum] + 14 phosphate [endoplasmic reticulum] + 14 ADP [endoplasmic reticulum] + KLMA_20638_misf [endoplasmic reticulum] | several | - | - | -
KLMA 20638 cycle accumulation sec acc kar2p complex | 140 H2O[endoplasmic reticulum] + 140 ATP [endoplasmic reticulum] + KLMA_20638_misf2 [endoplasmic reticulum] -> 140 H+[endoplasmic reticulum] + 140 phosphate [endoplasmic reticulum] + 140 ADP [endoplasmic reticulum] + KLMA_20638_misfolding_acc [endoplasmic reticulum] | several | - | - | -
KLMA_20638_COPII_TransM_ERGL1B_sec_Sec12p_Sar1p_Sec23p_Sec24p_Bet1p_Bos1p_complex Pre budding complex forming for soluble proteins | H2O[endoplasmic reticulum] + GTP [endoplasmic reticulum] + KLMA_20638 [endoplasmic reticulum] -> H+[endoplasmic reticulum] + GDP [endoplasmic reticulum] + phosphate [endoplasmic reticulum] + KLMA_20638_COP_coated [endoplasmic reticulum] | several | - | - | -
KLMA_20638_COPII_common_ERGLA_Sec12p_Sar1p_Sec23p_Sec24p_Erv29p COPII formation | KLMA_20638_COP_coated [endoplasmic reticulum] -> KLMA 20638 COP coated [cytoplasm] | several | - | - | -
KLMA_20638_COPII_common_ERGLA_Ypt1p_Uso1p_bug1p_Bet3p_Bet5p_Trs20p_Trs23p_Trs31p_Trs33p COPII fusion | H2O [cytoplasm] + GTP [cytoplasm] + KLMA 20638 COP coated [cytoplasm] -> H+ [cytoplasm] + phosphate [cytoplasm] + GDP [cytoplasm] + KLMA_20638[Golgi] [Golgi] | several | - | - | -
KLMA_20644_ERNG_FLI_NG_Cwh41p_complex ER Glycan trimming I | 8 H2O[endoplasmic reticulum] + KLMA_20644_G3M9 [endoplasmic reticulum] -> 8 D-glucose[endoplasmic reticulum] + KLMA_20644_G2M9 [endoplasmic reticulum] | several | - | - | -
KLMA_20644_ERNG_FLII_NG_Rot2p_complex ER Glycan trimming II | 8 H2O[endoplasmic reticulum] + KLMA_20644_G2M9 [endoplasmic reticulum] -> 8 D-glucose[endoplasmic reticulum] + KLMA_20644_G1M9 [endoplasmic reticulum] | several | - | - | -
KLMA_20644_ERNG_FLIII_NG_Rot2p_complex ER Glycan trimming III | 8 H2O[endoplasmic reticulum] + KLMA_20644_G1M9 [endoplasmic reticulum] -> 8 D-glucose[endoplasmic reticulum] + KLMA_20644_M9 [endoplasmic reticulum] | several | - | - | -
KLMA_20644_ERNG_FLIV_NG_Mns1p_complex ER demanosylation I | 8 H2O[endoplasmic reticulum] + KLMA_20644_M9 [endoplasmic reticulum] -> 8 D-mannose [endoplasmic reticulum] + KLMA_20644_M8 [endoplasmic reticulum] | several | - | - | -
KLMA_20644_M8_COPII_TransM_ERGL1B_sec_Sec12p_Sar1p_Sec23p_Sec24p_Bet1p_Bos1p_complex Pre budding complex forming for soluble proteins | H2O[endoplasmic reticulum] + GTP [endoplasmic reticulum] + KLMA_20644_M8 [endoplasmic reticulum] -> H+[endoplasmic reticulum] + GDP [endoplasmic reticulum] + phosphate [endoplasmic reticulum] + KLMA_20644_M8_COP_coated [endoplasmic reticulum] | several | - | - | -
KLMA_20644_M8_COPII_common_ERGLA_Sec12p_Sar1p_Sec23p_Sec24p_Erv29p COPII formation | KLMA_20644_M8_COP_coated [endoplasmic reticulum] -> KLMA 20644 M8 COP coated [cytoplasm] | several | - | - | -
KLMA_20644_M8_COPII_common_ERGLA_Ypt1p_Uso1p_bug1p_Bet3p_Bet5p_Trs20p_Trs23p_Trs31p_Trs33p COPII fusion | H2O [cytoplasm] + GTP [cytoplasm] + KLMA 20644 M8 COP coated [cytoplasm] -> H+ [cytoplasm] + phosphate [cytoplasm] + GDP [cytoplasm] + KLMA 20644 M8[Golgi] [Golgi] | several | - | - | -
KLMA 20644 M9 ERAD misfold sec Kar2p complex | 39 H2O[endoplasmic reticulum] + 39 ATP [endoplasmic reticulum] + KLMA_20644_M9 [endoplasmic reticulum] -> 39 H+[endoplasmic reticulum] + 39 phosphate [endoplasmic reticulum] + 39 ADP [endoplasmic reticulum] + KLMA_20644_M9_misf [endoplasmic reticulum] | several | - | - | -
KLMA_40003_GPI_GPI transfer using sugar and lipid dispatched from misfolded GPI protein_GPIR_complex | 6-O-2-O-alpha-D-mannosyl-(1-2)-{alpha-D-mannosyl-2-O-((2-aminoethyl)phosphoryl)-(1-2)-alpha-D-mannosyl-(1-6)-2-O-((2-aminoethyl)phosphoryl)-alpha-D-mannosyl-(1-4)-alpha-D-glucosaminyl}-O-inositol-P-ceramide C (C26) [endoplasmic reticulum] + KLMA_40003 [endoplasmic reticulum] -> H2O[endoplasmic reticulum] + KLMA_40003_GPI_G6 [endoplasmic reticulum] | several | - | - | -
KLMA_40003_GPI_G6_OG_EROG_Pmt2p_Pmt5p_Pmt1p_Pmt6p_Pmt4p_Pmt3p_complex ER O-glycosylation | 2 dolichyl D-mannosyl phosphate [endoplasmic reticulum] + KLMA_40003_GPI_G6 [endoplasmic reticulum] -> 2 dolichyl phosphate[endoplasmic reticulum] + KLMA_40003_GPI_G6_OG_M1 [endoplasmic reticulum] | several | - | - | -
KLMA_40003_GPI_G6_OG_M1_ERNG_NG_OSTC_complex ER N-glycosylation | 11 Glucose(3)Mannose(9)GlucoseNAc(2)-PP-dolichol [endoplasmic reticulum] + KLMA_40003_GPI_G6_OG_M1 [endoplasmic reticulum] -> 11 dolichyl phosphate[endoplasmic reticulum] + KLMA_40003_GPI_G6_OG_M1_G3M9 [endoplasmic reticulum] | several | - | - | -
KLMA_40003_GPI_G6_OG_M1_ERNG_FLI_NG_Cwh41p_complex ER Glycan trimming I | 11 H2O[endoplasmic reticulum] + KLMA_40003_GPI_G6_OG_M1_G3M9 [endoplasmic reticulum] -> 11 D-glucose[endoplasmic reticulum] + KLMA_40003_GPI_G6_OG_M1_G2M9 [endoplasmic reticulum] | several | - | - | -
KLMA_40003_GPI_G6_OG_M1_ERNG_FLII_NG_Rot2p_complex ER Glycan trimming II | 11 H2O[endoplasmic reticulum] + KLMA_40003_GPI_G6_OG_M1_G2M9 [endoplasmic reticulum] -> 11 D-glucose[endoplasmic reticulum] + KLMA_40003_GPI_G6_OG_M1_G1M9 [endoplasmic reticulum] | several | - | - | -
KLMA_40003_GPI_G6_OG_M1_ERNG_FLIII_NG_Rot2p_complex ER Glycan trimming III | 11 H2O[endoplasmic reticulum] + KLMA_40003_GPI_G6_OG_M1_G1M9 [endoplasmic reticulum] -> 11 D-glucose[endoplasmic reticulum] + KLMA_40003_GPI_G6_OG_M1_M9 [endoplasmic reticulum] | several | - | - | -
KLMA_40003_GPI_G6_OG_M1_ERNG_FLIV_NG_Mns1p_complex ER demanosylation I | 11 H2O[endoplasmic reticulum] + KLMA_40003_GPI_G6_OG_M1_M9 [endoplasmic reticulum] -> 11 D-mannose [endoplasmic reticulum] + KLMA_40003_GPI_G6_OG_M1_M8 [endoplasmic reticulum] | several | - | - | -
KLMA_40003_GPI_G6_OG_M1_M8_COPII_GPI_ERGL1C_sec_Sec12p_Sar1p_Sec23p_Sec24p_Emp24p_Erp1p_Erp2p_Erv25p_Bos1p_Bet1p_complex Pre budding complex forming for GPI-anchored proteins | H2O[endoplasmic reticulum] + GTP [endoplasmic reticulum] + KLMA_40003_GPI_G6_OG_M1_M8 [endoplasmic reticulum] -> H+[endoplasmic reticulum] + GDP [endoplasmic reticulum] + phosphate [endoplasmic reticulum] + KLMA_40003_GPI_G6_OG_M1_M8_GPI_G1_COP [endoplasmic reticulum] | several | - | - | -
KLMA_40003_GPI_G6_OG_M1_M8_COPII_GPI_ERGLB_Sec13p_Sec31p_Sec16p_Sed4p_Sec5p_Sec17p COPII formation | KLMA_40003_GPI_G6_OG_M1_M8_GPI_G1_COP [endoplasmic reticulum] -> KLMA 40003 GPI G6 OG M1 M8 GPI G2 COP [cytoplasm] | several | - | - | -
KLMA_40003_GPI_G6_OG_M1_M8_COPII_GPI_ERGLB_Ypt1p_Uso1p_bug1p_Bet3p_Bet5p_Trs20p_Trs23p_Trs31p_Trs33p COPII fusion | H2O [cytoplasm] + GTP [cytoplasm] + KLMA 40003 GPI G6 OG M1 M8 GPI G2 COP [cytoplasm] -> H+ [cytoplasm] + phosphate [cytoplasm] + GDP [cytoplasm] + KLMA 40003 GPI G6 OG M1 M8[Golgi] [Golgi] | several | - | - | -
KLMA 40003 GPI G6 OG M1 M9 ERAD misfold sec Kar2p complex | 12 H2O[endoplasmic reticulum] + 12 ATP [endoplasmic reticulum] + KLMA_40003_GPI_G6_OG_M1_M9 [endoplasmic reticulum] -> 12 H+[endoplasmic reticulum] + 12 phosphate [endoplasmic reticulum] + 12 ADP [endoplasmic reticulum] + KLMA_40003_GPI_G6_OG_M1_M9_misf [endoplasmic reticulum] | several | - | - | -
KLMA_20644_M9_ER demanosylation_s_ERAD3A_sec_Mns1p_complex | 8 H2O[endoplasmic reticulum] + KLMA_20644_M9_misf_G1 [endoplasmic reticulum] -> 8 D-mannose [endoplasmic reticulum] + KLMA_20644_M9_misf_G2 [endoplasmic reticulum] | several | - | - | -
KLMA_20644_M9_ERNG_FL_NG_Htm1p_Pdi1P complex ER demanosylation | 8 H2O[endoplasmic reticulum] + KLMA_20644_M9_misf_G2 [endoplasmic reticulum] -> 8 D-mannose [endoplasmic reticulum] + KLMA_20644_M9_misf_G3 [endoplasmic reticulum] | several | - | - | -
KLMA 20644 M9 cycle accumulation sec acc kar2p complex | 390 H2O[endoplasmic reticulum] + 390 ATP [endoplasmic reticulum] + KLMA_20644_M9_misf2 [endoplasmic reticulum] -> 390 H+[endoplasmic reticulum] + 390 phosphate [endoplasmic reticulum] + 390 ADP [endoplasmic reticulum] + KLMA_20644_M9_misfolding_acc [endoplasmic reticulum] | several | - | - | -
KLMA_20657_OG_M1_ERNG_FLI_NG_Cwh41p_complex ER Glycan trimming I | H2O[endoplasmic reticulum] + KLMA_20657_OG_M1_G3M9 [endoplasmic reticulum] -> D-glucose[endoplasmic reticulum] + KLMA_20657_OG_M1_G2M9 [endoplasmic reticulum] | several | - | - | -
KLMA_20657_OG_M1_ERNG_FLII_NG_Rot2p_complex ER Glycan trimming II | H2O[endoplasmic reticulum] + KLMA_20657_OG_M1_G2M9 [endoplasmic reticulum] -> D-glucose[endoplasmic reticulum] + KLMA_20657_OG_M1_G1M9 [endoplasmic reticulum] | several | - | - | -
KLMA_20657_OG_M1_ERNG_FLIII_NG_Rot2p_complex ER Glycan trimming III | H2O[endoplasmic reticulum] + KLMA_20657_OG_M1_G1M9 [endoplasmic reticulum] -> D-glucose[endoplasmic reticulum] + KLMA_20657_OG_M1_M9 [endoplasmic reticulum] | several | - | - | -
KLMA_20657_OG_M1_ERNG_FLIV_NG_Mns1p_complex ER demanosylation I | H2O[endoplasmic reticulum] + KLMA_20657_OG_M1_M9 [endoplasmic reticulum] -> D-mannose [endoplasmic reticulum] + KLMA_20657_OG_M1_M8 [endoplasmic reticulum] | several | - | - | -
KLMA_20657_OG_M1_M8_COPII_TransM_ERGL1B_sec_Sec12p_Sar1p_Sec23p_Sec24p_Bet1p_Bos1p_complex Pre budding complex forming for soluble proteins | H2O[endoplasmic reticulum] + GTP [endoplasmic reticulum] + KLMA_20657_OG_M1_M8 [endoplasmic reticulum] -> H+[endoplasmic reticulum] + GDP [endoplasmic reticulum] + phosphate [endoplasmic reticulum] + KLMA_20657_OG_M1_M8_COP_coated [endoplasmic reticulum] | several | - | - | -
KLMA_20657_OG_M1_M8_COPII_common_ERGLA_Sec12p_Sar1p_Sec23p_Sec24p_Erv29p COPII formation | KLMA_20657_OG_M1_M8_COP_coated [endoplasmic reticulum] -> KLMA 20657 OG M1 M8 COP coated [cytoplasm] | several | - | - | -
KLMA_20657_OG_M1_M8_COPII_common_ERGLA_Ypt1p_Uso1p_bug1p_Bet3p_Bet5p_Trs20p_Trs23p_Trs31p_Trs33p COPII fusion | H2O [cytoplasm] + GTP [cytoplasm] + KLMA 20657 OG M1 M8 COP coated [cytoplasm] -> H+ [cytoplasm] + phosphate [cytoplasm] + GDP [cytoplasm] + KLMA 20657 OG M1 M8[Golgi] [Golgi] | several | - | - | -
KLMA 20657 OG M1 M9 ERAD misfold sec Kar2p complex | 21 H2O[endoplasmic reticulum] + 21 ATP [endoplasmic reticulum] + KLMA_20657_OG_M1_M9 [endoplasmic reticulum] -> 21 H+[endoplasmic reticulum] + 21 phosphate [endoplasmic reticulum] + 21 ADP [endoplasmic reticulum] + KLMA_20657_OG_M1_M9_misf [endoplasmic reticulum] | several | - | - | -
KLMA_20657_OG_M1_M9_ER demanosylation_s_ERAD3A_sec_Mns1p_complex | H2O[endoplasmic reticulum] + KLMA_20657_OG_M1_M9_misf_G1 [endoplasmic reticulum] -> D-mannose [endoplasmic reticulum] + KLMA_20657_OG_M1_M9_misf_G2 [endoplasmic reticulum] | several | - | - | -
KLMA_20657_OG_M1_M9_ERNG_FL_NG_Htm1p_Pdi1P complex ER demanosylation | H2O[endoplasmic reticulum] + KLMA_20657_OG_M1_M9_misf_G2 [endoplasmic reticulum] -> D-mannose [endoplasmic reticulum] + KLMA_20657_OG_M1_M9_misf_G3 [endoplasmic reticulum] | several | - | - | -
KLMA 20657 OG M1 M9 cycle accumulation sec acc kar2p complex | 210 H2O[endoplasmic reticulum] + 210 ATP [endoplasmic reticulum] + KLMA_20657_OG_M1_M9_misf2 [endoplasmic reticulum] -> 210 H+[endoplasmic reticulum] + 210 phosphate [endoplasmic reticulum] + 210 ADP [endoplasmic reticulum] + KLMA_20657_OG_M1_M9_misfolding_acc [endoplasmic reticulum] | several | - | - | -
KLMA_20687_OG_M1_ERNG_FLI_NG_Cwh41p_complex ER Glycan trimming I | 2 H2O[endoplasmic reticulum] + KLMA_20687_OG_M1_G3M9 [endoplasmic reticulum] -> 2 D-glucose[endoplasmic reticulum] + KLMA_20687_OG_M1_G2M9 [endoplasmic reticulum] | several | - | - | -
KLMA_20687_OG_M1_ERNG_FLII_NG_Rot2p_complex ER Glycan trimming II | 2 H2O[endoplasmic reticulum] + KLMA_20687_OG_M1_G2M9 [endoplasmic reticulum] -> 2 D-glucose[endoplasmic reticulum] + KLMA_20687_OG_M1_G1M9 [endoplasmic reticulum] | several | - | - | -
KLMA_20687_OG_M1_ERNG_FLIII_NG_Rot2p_complex ER Glycan trimming III | 2 H2O[endoplasmic reticulum] + KLMA_20687_OG_M1_G1M9 [endoplasmic reticulum] -> 2 D-glucose[endoplasmic reticulum] + KLMA_20687_OG_M1_M9 [endoplasmic reticulum] | several | - | - | -
KLMA_20687_OG_M1_ERNG_FLIV_NG_Mns1p_complex ER demanosylation I | 2 H2O[endoplasmic reticulum] + KLMA_20687_OG_M1_M9 [endoplasmic reticulum] -> 2 D-mannose [endoplasmic reticulum] + KLMA_20687_OG_M1_M8 [endoplasmic reticulum] | several | - | - | -
KLMA_20687_OG_M1_M8_COPII_TransM_ERGL1B_sec_Sec12p_Sar1p_Sec23p_Sec24p_Bet1p_Bos1p_complex Pre budding complex forming for soluble proteins | H2O[endoplasmic reticulum] + GTP [endoplasmic reticulum] + KLMA_20687_OG_M1_M8 [endoplasmic reticulum] -> H+[endoplasmic reticulum] + GDP [endoplasmic reticulum] + phosphate [endoplasmic reticulum] + KLMA_20687_OG_M1_M8_COP_coated [endoplasmic reticulum] | several | - | - | -
KLMA_20687_OG_M1_M8_COPII_common_ERGLA_Sec12p_Sar1p_Sec23p_Sec24p_Erv29p COPII formation | KLMA_20687_OG_M1_M8_COP_coated [endoplasmic reticulum] -> KLMA 20687 OG M1 M8 COP coated [cytoplasm] | several | - | - | -
KLMA_20687_OG_M1_M8_COPII_common_ERGLA_Ypt1p_Uso1p_bug1p_Bet3p_Bet5p_Trs20p_Trs23p_Trs31p_Trs33p COPII fusion | H2O [cytoplasm] + GTP [cytoplasm] + KLMA 20687 OG M1 M8 COP coated [cytoplasm] -> H+ [cytoplasm] + phosphate [cytoplasm] + GDP [cytoplasm] + KLMA 20687 OG M1 M8[Golgi] [Golgi] | several | - | - | -

Subsystem: Transport